KBase model GCF_000347695.1: Pyruvate metabolism
Organism: Bifidobacterium thermophilum RBL67
6 reactions and 6 genes.
The model file names no subsystems; reactions are grouped by the subsystem or pathway that their identifiers have in BiGG, VMH, KEGG or MetaCyc, so a group may be only a fragment of its pathway.

- 2 Cytochrome c3+ + D-Lactate <=> Pyruvate + 2 H+ + 2 Cytochrome c2+ in the cytosol. (R)-Lactate:ferricytochrome-c 2-oxidoreductase (EC 1.1.2.4), encoded by D805_RS02330.
- NAD + D-Lactate <=> NADH + Pyruvate + H+ in the cytosol. (R)-Lactate:NAD+ oxidoreductase (EC 1.1.1.28), encoded by D805_RS02330.
- 2 Cytochrome c3+ + L-Lactate <=> Pyruvate + 2 H+ + 2 Cytochrome c2+ in the cytosol. (S)-Lactate:ferricytochrome-c 2-oxidoreductase (EC 1.1.2.3), encoded by D805_RS02670.
- Acetyl-CoA + Formate <=> CoA + Pyruvate in the cytosol. Acetyl-CoA:formate C-acetyltransferase (EC 2.3.1.54), encoded by D805_RS03425 or D805_RS03430.
- Phosphate + Oxaloacetate + H+ <=> H2O + CO2 + Phosphoenolpyruvate in the cytosol. phosphate:oxaloacetate carboxy-lyase (adding phosphate;phosphoenolpyruvate-forming) (EC 4.1.1.31), encoded by D805_RS00110.
- H2O + Acetylphosphate => Phosphate + Acetate + H+ in the cytosol. Acetyl phosphate phosphohydrolase (EC 3.6.1.7), encoded by D805_RS07605.